One subsystem of lane121s003951_bin.1.p (franciscozorrilla/soil_auxo), a genome-scale metabolic model of an organism or community that the file does not name: 9 reactions and 8 genes.
The model file names no subsystems; reactions are grouped by the subsystem or pathway that their identifiers have in BiGG, VMH, KEGG or MetaCyc, so a group may be only a fragment of its pathway.

1. Alanyl aminopeptidase (cys-gly), EC 3.4.11.1, 3.4.11.2, 3.4.11.23, 3.4.13.-, 3.4.13.18
   Cys Gly + H2O → L-Cysteine + Glycine  (cytosol)
   Genes: NODE_1_length_525736_cov_128_760177_93

2. Cysteine Desulfhydrase, EC 4.4.1.1, 4.4.1.28, 4.4.1.8
   L-Cysteine + H2O → Hydrogen sulfide + Ammonium + Pyruvate  (cytosol)
   Genes: NODE_3_length_229552_cov_126_883347_10

3. Cysteine synthase, EC 2.5.1.47, 2.5.1.65
   O-Acetyl-L-serine + Hydrogen sulfide → Acetate + L-Cysteine + H+  (cytosol)
   Genes: NODE_34_length_23354_cov_135_579972_17 or NODE_6_length_196624_cov_139_665368_28

4. Sulfate adenyltransferase, EC 2.7.7.4
   ATP + GTP + H2O + Sulfate → Adenosine 5'-phosphosulfate + GDP + Phosphate + Diphosphate  (cytosol)
   Genes: NODE_21_length_84832_cov_193_810159_68

5. Adenylyl-sulfate kinase, EC 2.7.1.25
   Adenosine 5'-phosphosulfate + ATP → ADP + H+ + 3'-Phosphoadenylyl sulfate  (cytosol)

6. Phosphoadenylyl-sulfate reductase (thioredoxin), EC 1.8.4.8
   3'-Phosphoadenylyl sulfate + Reduced thioredoxin → 2 H+ + Adenosine 3',5'-bisphosphate + Sulfite + Oxidized thioredoxin  (cytosol)
   Genes: NODE_4_length_225774_cov_226_673354_166 or NODE_5_length_209050_cov_156_947409_157

7. 3',5'-bisphosphate nucleotidase, EC 3.1.3.7, 3.1.3.97
   H2O + Adenosine 3',5'-bisphosphate → AMP + Phosphate  (cytosol)

8. Sulfite reductase (NADPH2), EC 1.8.1.2
   5 H+ + 3 Nicotinamide adenine dinucleotide phosphate - reduced + Sulfite → 3 H2O + Hydrogen sulfide + 3 Nicotinamide adenine dinucleotide phosphate  (cytosol)

9. Serine O-acetyltransferase, EC 2.3.1.30
   Acetyl-CoA + L-Serine ⇌ O-Acetyl-L-serine + Coenzyme A  (cytosol)
   Genes: NODE_34_length_23354_cov_135_579972_19

Genes: NODE_1_length_525736_cov_128_760177_93, NODE_3_length_229552_cov_126_883347_10, NODE_34_length_23354_cov_135_579972_17, NODE_6_length_196624_cov_139_665368_28, NODE_4_length_225774_cov_226_673354_166, NODE_5_length_209050_cov_156_947409_157, NODE_21_length_84832_cov_193_810159_68, NODE_34_length_23354_cov_135_579972_19

Subsystem: Cysteine Metabolism